A KEGG organism pathway
Organism: Achromobacter denitrificans (Prokaryotes > Bacteria > Betaproteobacteria > Achromobacter) (part 5 of 8)
The steps and any description are KEGG's general ones. This genome's genes are matched to them by orthology.

[Reaction sequence 79 (genes listed for only part of it)]
(3) From the substrate of step 1: AMP <=> Adenosine. AMP + H2O <=> Adenosine + Orthophosphate (R00183, EC 3.1.3.5). Catalysed by 5'-nucleotidase: APT56_25810; 5'/3'-nucleotidase: APT56_15175; 5'-nucleotidase / UDP-sugar diphosphatase: APT56_01640.
(4) Adenosine <=> Inosine. Adenosine + H2O <=> Inosine + Ammonia (R01560, EC 3.5.4.4). Catalysed by purine-nucleoside/S-methyl-5'-thioadenosine phosphorylase / adenosine deaminase: APT56_07325.
(5) Inosine <=> Hypoxanthine. Inosine + Orthophosphate <=> Hypoxanthine + alpha-D-Ribose 1-phosphate (R01863, EC 2.4.2.1). Catalysed by purine-nucleoside/S-methyl-5'-thioadenosine phosphorylase / adenosine deaminase: APT56_07325.
(6) Hypoxanthine <=> Xanthine. Reaction R01768 or R01769. No gene is listed for this step.
(7) Xanthine <=> Urate. Reaction R02103 or R02107. No gene is listed for this step.

[Reaction sequence 80 (genes listed for only part of it)]
(1) L-Glutamate <=> 4-Aminobutanoate. Reaction R00261. No gene is listed for this step.
(2) 4-Aminobutanoate <=> Succinate semialdehyde. 4-Aminobutanoate + 2-Oxoglutarate <=> Succinate semialdehyde + L-Glutamate (R01648, EC 2.6.1.19). Catalysed by 4-aminobutyrate aminotransferase: APT56_19870.
(3) Succinate semialdehyde <=> Succinate. Succinate semialdehyde + NAD+ + H2O <=> Succinate + NADH + H+ (R00713, EC 1.2.1.16). Catalysed by succinate-semialdehyde dehydrogenase / glutarate-semialdehyde dehydrogenase: gabD (APT56_19875), APT56_27750. Alternatively: Succinate semialdehyde + NADP+ + H2O <=> Succinate + NADPH + H+ (R00714, EC 1.2.1.16, 1.2.1.79). Catalysed by succinate-semialdehyde dehydrogenase / glutarate-semialdehyde dehydrogenase: gabD, APT56_27750.

[Reaction sequence 81 (genes listed for only part of it)]
(1) Putrescine <=> gamma-L-Glutamylputrescine. Reaction R07414. No gene is listed for this step.
(2) gamma-L-Glutamylputrescine <=> gamma-Glutamyl-gamma-aminobutyraldehyde. gamma-L-Glutamylputrescine + H2O + Oxygen <=> gamma-Glutamyl-gamma-aminobutyraldehyde + Ammonia + Hydrogen peroxide (R07415, EC 1.4.3.-). Catalysed by gamma-glutamylputrescine oxidase: APT56_20980.
(3) gamma-Glutamyl-gamma-aminobutyraldehyde <=> 4-(L-gamma-Glutamylamino)butanoate. gamma-Glutamyl-gamma-aminobutyraldehyde + NAD+ + H2O <=> 4-(L-gamma-Glutamylamino)butanoate + NADH + H+ (R07417, EC 1.2.1.99). Catalysed by 4-(gamma-glutamylamino)butanal dehydrogenase: APT56_09925. Alternatively: gamma-Glutamyl-gamma-aminobutyraldehyde + NADP+ + H2O <=> 4-(L-gamma-Glutamylamino)butanoate + NADPH + H+ (R07418, EC 1.2.1.99). Catalysed by 4-(gamma-glutamylamino)butanal dehydrogenase: APT56_09925.
(4) 4-(L-gamma-Glutamylamino)butanoate <=> 4-Aminobutanoate. Reaction R07419. No gene is listed for this step.

[Reaction sequence 82 (genes listed for only part of it)]
(1) Tetrahydrofolate <=> 5,10-Methylenetetrahydrofolate. 5,10-Methylenetetrahydrofolate + Glycine + H2O <=> Tetrahydrofolate + L-Serine (R00945, EC 2.1.2.1). Catalysed by glycine hydroxymethyltransferase: glyA (APT56_03530).
(2) 5,10-Methylenetetrahydrofolate <=> 5,10-Methenyltetrahydrofolate. 5,10-Methylenetetrahydrofolate + NADP+ <=> 5,10-Methenyltetrahydrofolate + NADPH (R01220, EC 1.5.1.5). Catalysed by methylenetetrahydrofolate dehydrogenase (NADP+) / methenyltetrahydrofolate cyclohydrolase: APT56_11820.
(3) 5,10-Methenyltetrahydrofolate <=> 10-Formyltetrahydrofolate. 5,10-Methenyltetrahydrofolate + H2O <=> 10-Formyltetrahydrofolate + H+ (R01655, EC 3.5.4.9). Catalysed by methylenetetrahydrofolate dehydrogenase (NADP+) / methenyltetrahydrofolate cyclohydrolase: APT56_11820.
(4) 10-Formyltetrahydrofolate <=> Tetrahydrofolate. Reaction R00943. No gene is listed for this step.

[Reaction sequence 83 (genes listed for only part of it)]
(1) Sulfate <=> Adenylyl sulfate. ATP + Sulfate <=> Diphosphate + Adenylyl sulfate (R00529, EC 2.7.7.4). Catalysed by sulfate adenylyltransferase subunit 1: APT56_07700; sulfate adenylyltransferase subunit 2: APT56_07695.
(2) Adenylyl sulfate <=> 3'-Phosphoadenylyl sulfate. Reaction R00509. No gene is listed for this step.
(3) 3'-Phosphoadenylyl sulfate <=> Sulfite. Thioredoxin + 3'-Phosphoadenylyl sulfate <=> Thioredoxin disulfide + Sulfite + Adenosine 3',5'-bisphosphate (R02021, EC 1.8.4.8). Catalysed by phosphoadenosine phosphosulfate reductase: APT56_07690.
(4) Sulfite <=> Hydrogen sulfide. Hydrogen sulfide + 3 NADP+ + 3 H2O <=> Sulfite + 3 NADPH + 3 H+ (R00858, EC 1.8.1.2). Catalysed by sulfite reductase (NADPH) flavoprotein alpha-component: APT56_23765; sulfite reductase (NADPH) hemoprotein beta-component: APT56_26085.

[Reaction sequence 84 (genes listed for only part of it)]
(1) Pyruvate <=> (R)-2-Methylmalate. Reaction R07399. No gene is listed for this step.
(2) (R)-2-Methylmalate <=> 2-Methylmaleate. (R)-2-Methylmalate <=> 2-Methylmaleate + H2O (R03896, EC 4.2.1.35). Catalysed by 3-isopropylmalate/(R)-2-methylmalate dehydratase large subunit: APT56_09780, APT56_27105; 3-isopropylmalate/(R)-2-methylmalate dehydratase small subunit: APT56_09785, APT56_27100.
(3) 2-Methylmaleate <=> D-erythro-3-Methylmalate. 2-Methylmaleate + H2O <=> D-erythro-3-Methylmalate (R03898, EC 4.2.1.35). Catalysed by 3-isopropylmalate/(R)-2-methylmalate dehydratase large subunit: APT56_09780, APT56_27105; 3-isopropylmalate/(R)-2-methylmalate dehydratase small subunit: APT56_09785, APT56_27100.
(4) D-erythro-3-Methylmalate <=> 2-Oxobutanoate. 2-Oxobutanoate + CO2 + NADH + H+ <=> D-erythro-3-Methylmalate + NAD+ (R00994, EC 1.1.1.85). Catalysed by 3-isopropylmalate dehydrogenase: APT56_09790.

[Reaction sequence 85 (genes listed for only part of it)]
(1) Dimethylallyl diphosphate + Isopentenyl diphosphate <=> Geranyl diphosphate. Dimethylallyl diphosphate + Isopentenyl diphosphate <=> Diphosphate + Geranyl diphosphate (R01658, EC 2.5.1.1). Catalysed by farnesyl diphosphate synthase: APT56_08060.
(2) Geranyl diphosphate + Isopentenyl diphosphate <=> trans,trans-Farnesyl diphosphate. Geranyl diphosphate + Isopentenyl diphosphate <=> Diphosphate + trans,trans-Farnesyl diphosphate (R02003, EC 2.5.1.10). Catalysed by farnesyl diphosphate synthase: APT56_08060.
(3) trans,trans-Farnesyl diphosphate + Isopentenyl diphosphate <=> Geranylgeranyl diphosphate. Reaction R02061. No gene is listed for this step.

[Reaction sequence 86 (genes listed for only part of it)]
(1) L-Methionine <=> S-Adenosyl-L-methionine. Orthophosphate + Diphosphate + S-Adenosyl-L-methionine <=> ATP + L-Methionine + H2O (R00177, EC 2.5.1.6). Catalysed by S-adenosylmethionine synthetase: APT56_27165.
(2) S-Adenosyl-L-methionine <=> S-Adenosyl-L-homocysteine. Reaction R04858. No gene is listed for this step.
(3) S-Adenosyl-L-homocysteine <=> L-Homocysteine. S-Adenosyl-L-homocysteine + H2O <=> Adenosine + L-Homocysteine (R00192, EC 3.13.2.1). Catalysed by adenosylhomocysteinase: APT56_27080.
(4) L-Serine + L-Homocysteine <=> L-Cystathionine. Reaction R01290. No gene is listed for this step.

[Reaction sequence 87 (genes listed for only part of it)]
(1) alpha-D-Glucose <=> alpha-D-Glucose 6-phosphate. Reaction R01786 or R02189. No gene is listed for this step.
(2) alpha-D-Glucose 6-phosphate <=> D-Glucose 1-phosphate. D-Glucose 1-phosphate <=> alpha-D-Glucose 6-phosphate (R00959, EC 5.4.2.2). Catalysed by phosphomannomutase / phosphoglucomutase: APT56_19905, APT56_24625.
(3) D-Glucose 1-phosphate <=> UDP-glucose. UTP + D-Glucose 1-phosphate <=> Diphosphate + UDP-glucose (R00289, EC 2.7.7.9). Catalysed by UTP--glucose-1-phosphate uridylyltransferase: APT56_05355, APT56_13760.

[Reaction sequence 88 (genes listed for only part of it)]
(1) D-Galactose <=> alpha-D-Galactose (R10619, EC 5.1.3.3). Catalysed by aldose 1-epimerase: APT56_20430.
(2) alpha-D-Galactose <=> alpha-D-Galactose 1-phosphate. Reaction R01092. No gene is listed for this step.
(3) alpha-D-Galactose 1-phosphate + UDP-glucose <=> UDP-alpha-D-galactose + D-Glucose 1-phosphate. Reaction R00955. No gene is listed for this step.
(4) UDP-alpha-D-galactose <=> UDP-glucose. UDP-glucose <=> UDP-alpha-D-galactose (R00291, EC 5.1.3.2). Catalysed by UDP-glucose 4-epimerase: APT56_19895, APT56_25285, APT56_27340.

[Reaction sequence 89 (genes listed for only part of it)]
(1) Catechol <=> cis,cis-Muconate. Reaction R00817. No gene is listed for this step.
(2) cis,cis-Muconate <=> (S)-5-Oxo-2,5-dihydrofuran-2-acetate. Reaction R06989. No gene is listed for this step.
(3) (S)-5-Oxo-2,5-dihydrofuran-2-acetate <=> 2-Oxo-2,3-dihydrofuran-5-acetate (R06990, EC 5.3.3.4). Catalysed by muconolactone D-isomerase: APT56_25965.
(4) 2-Oxo-2,3-dihydrofuran-5-acetate <=> 3-Oxoadipate. 2-Oxo-2,3-dihydrofuran-5-acetate + H2O <=> 3-Oxoadipate (R02991, EC 3.1.1.24). Catalysed by 3-oxoadipate enol-lactonase: APT56_02090, APT56_18135, APT56_25975.

[Reaction sequence 90 (genes listed for only part of it)]
(1) Hydroxyproline <=> cis-4-Hydroxy-D-proline. Reaction R03296. No gene is listed for this step.
(2) cis-4-Hydroxy-D-proline <=> 1-Pyrroline-4-hydroxy-2-carboxylate. Reaction R11428. No gene is listed for this step.
(3) 1-Pyrroline-4-hydroxy-2-carboxylate <=> 2,5-Dioxopentanoate. 1-Pyrroline-4-hydroxy-2-carboxylate + H2O <=> 2,5-Dioxopentanoate + Ammonia (R02280, EC 3.5.4.22). Catalysed by 1-pyrroline-4-hydroxy-2-carboxylate deaminase: APT56_04005, APT56_13055.
(4) 2,5-Dioxopentanoate <=> 2-Oxoglutarate. 2,5-Dioxopentanoate + NADP+ + H2O <=> 2-Oxoglutarate + NADPH + H+ (R00264, EC 1.2.1.26, 1.2.1.3). Catalysed by aldehyde dehydrogenase (NAD+): APT56_11500; 2,5-dioxopentanoate dehydrogenase: APT56_13510.

[Reaction sequence 91 (genes listed for only part of it)]
(1) GMP <=> Guanosine. GMP + H2O <=> Guanosine + Orthophosphate (R01227, EC 3.1.3.5). Catalysed by 5'-nucleotidase: APT56_25810; 5'/3'-nucleotidase: APT56_15175; 5'-nucleotidase / UDP-sugar diphosphatase: APT56_01640.
(2) Guanosine <=> Guanine. Guanosine + Orthophosphate <=> Guanine + alpha-D-Ribose 1-phosphate (R02147, EC 2.4.2.1). Catalysed by purine-nucleoside/S-methyl-5'-thioadenosine phosphorylase / adenosine deaminase: APT56_07325.
(3) Guanine <=> Xanthine. Reaction R01676. No gene is listed for this step.
(4) Xanthine <=> Urate. Reaction R02103 or R02107. No gene is listed for this step.

[Reaction sequence 92 (genes listed for only part of it)]
(1) Sedoheptulose 7-phosphate <=> D-glycero-alpha-D-manno-Heptose 7-phosphate (R09769, EC 5.3.1.28). Catalysed by D-sedoheptulose 7-phosphate isomerase: APT56_26715.
(2) D-glycero-alpha-D-manno-Heptose 7-phosphate <=> D-glycero-alpha-D-manno-Heptose 1,7-bisphosphate. Reaction R09770. No gene is listed for this step.
(3) D-glycero-alpha-D-manno-Heptose 1,7-bisphosphate <=> D-glycero-alpha-D-manno-Heptose 1-phosphate. D-glycero-alpha-D-manno-Heptose 1,7-bisphosphate + H2O <=> D-glycero-alpha-D-manno-Heptose 1-phosphate + Orthophosphate (R09771, EC 3.1.3.83). Catalysed by D-glycero-D-manno-heptose 1,7-bisphosphate phosphatase: APT56_04695.
(4) D-glycero-alpha-D-manno-Heptose 1-phosphate <=> GDP-D-glycero-alpha-D-manno-heptose. Reaction R09772. No gene is listed for this step.

[Reaction sequence 93 (genes listed for only part of it)]
(1) S,S-Dimethyl-beta-propiothetin <=> 3-(Methylthio)propanoate. Reaction R10333. No gene is listed for this step.
(2) 3-(Methylthio)propanoate <=> 3-(Methylthio)propanoyl-CoA. ATP + 3-(Methylthio)propanoate + CoA <=> AMP + Diphosphate + 3-(Methylthio)propanoyl-CoA (R10820, EC 6.2.1.44). Catalysed by 3-(methylthio)propionyl---CoA ligase: APT56_10755.
(3) 3-(Methylthio)propanoyl-CoA <=> 3-(Methylthio)acryloyl-CoA. 3-(Methylthio)propanoyl-CoA + Acceptor <=> 3-(Methylthio)acryloyl-CoA + Reduced acceptor (R11130, EC 1.3.99.41). Catalysed by 3-(methylsulfanyl)propanoyl-CoA dehydrogenase: APT56_07660, APT56_10750.
(4) 3-(Methylthio)acryloyl-CoA <=> Methanethiol + Acetaldehyde. Reaction R10936. No gene is listed for this step.

[Further reactions]
* 3-Hydroxypropionyl-CoA <=> Propenoyl-CoA. 3-Hydroxypropionyl-CoA <=> Propenoyl-CoA + H2O (R03045, EC 4.2.1.17). Catalysed by enoyl-CoA hydratase: APT56_02135; 3-hydroxyacyl-CoA dehydrogenase / enoyl-CoA hydratase / 3-hydroxybutyryl-CoA epimerase: APT56_20015.
* (3S)-Citramalyl-CoA <=> Acetyl-CoA + Pyruvate (R00237, EC 4.1.3.25). Catalysed by (S)-citramalyl-CoA lyase: APT56_04810.
* 2-Hydroxymuconate semialdehyde <=> 2-Hydroxymuconate. 2-Hydroxymuconate semialdehyde + NAD+ + H2O <=> 2-Hydroxymuconate + NADH + H+ (R02762, EC 1.2.1.85). Catalysed by aminomuconate-semialdehyde/2-hydroxymuconate-6-semialdehyde dehydrogenase: APT56_24280.
* 2-Hydroxymuconate <=> gamma-Oxalocrotonate (R03966, EC 5.3.2.6). Catalysed by 4-oxalocrotonate tautomerase: APT56_07930, APT56_21405.
* 2-Hydroxy-5-methyl-cis,cis-muconic semialdehyde <=> 2-Hydroxy-5-methyl-cis,cis-muconate. 2-Hydroxy-5-methyl-cis,cis-muconic semialdehyde + NAD+ + H2O <=> 2-Hydroxy-5-methyl-cis,cis-muconate + NADH + H+ (R05353, EC 1.2.1.85). Catalysed by aminomuconate-semialdehyde/2-hydroxymuconate-6-semialdehyde dehydrogenase: APT56_24280.
* 2-Hydroxy-5-methyl-cis,cis-muconate <=> 2-Oxo-5-methyl-cis-muconate (R05389, EC 5.3.2.6). Catalysed by 4-oxalocrotonate tautomerase: APT56_07930, APT56_21405.
* 3-Oxo-OPC8-CoA <=> OPC6-CoA. OPC6-CoA + Acetyl-CoA <=> CoA + 3-Oxo-OPC8-CoA (R07891, EC 2.3.1.16). Catalysed by acetyl-CoA acyltransferase: APT56_16320, APT56_17610, APT56_20030, APT56_26300.
* 3-Oxo-OPC6-CoA <=> OPC4-CoA. OPC4-CoA + Acetyl-CoA <=> CoA + 3-Oxo-OPC6-CoA (R07895, EC 2.3.1.16). Catalysed by acetyl-CoA acyltransferase: APT56_16320, APT56_17610, APT56_20030, APT56_26300.
* 3-Oxo-OPC4-CoA <=> (+)-7-Isojasmonic acid CoA. (+)-7-Isojasmonic acid CoA + Acetyl-CoA <=> CoA + 3-Oxo-OPC4-CoA (R07899, EC 2.3.1.16). Catalysed by acetyl-CoA acyltransferase: APT56_16320, APT56_17610, APT56_20030, APT56_26300.
* Acetoacetyl-CoA <=> (R)-3-Hydroxybutanoyl-CoA. (R)-3-Hydroxybutanoyl-CoA + NADP+ <=> Acetoacetyl-CoA + NADPH + H+ (R01977, EC 1.1.1.36). Catalysed by acetoacetyl-CoA reductase: APT56_06170, APT56_07335, APT56_24945.
* 2-Oxoglutarate <=> L-Glutamate. L-Glutamate + NADP+ + H2O <=> 2-Oxoglutarate + Ammonia + NADPH + H+ (R00248, EC 1.4.1.13, 1.4.1.3, 1.4.1.4). Catalysed by glutamate dehydrogenase (NAD(P)+): APT56_12485; glutamate dehydrogenase (NADP+): APT56_26815; glutamate synthase (NADPH) large chain: APT56_01355; glutamate synthase (NADPH) small chain: gltD (APT56_01350).
* D-Erythrose 4-phosphate + Glycerone phosphate <=> Sedoheptulose 1,7-bisphosphate. Sedoheptulose 1,7-bisphosphate <=> Glycerone phosphate + D-Erythrose 4-phosphate (R01829, EC 4.1.2.13). Catalysed by fructose-bisphosphate aldolase, class II: APT56_22320.
* 5'-Methylthioadenosine <=> S-Methyl-5-thio-D-ribose 1-phosphate. 5'-Methylthioadenosine + Orthophosphate <=> Adenine + S-Methyl-5-thio-D-ribose 1-phosphate (R01402, EC 2.4.2.28). Catalysed by purine-nucleoside/S-methyl-5'-thioadenosine phosphorylase / adenosine deaminase: APT56_07325.
* 1,2-Dihydroxy-5-(methylthio)pent-1-en-3-one <=> 4-Methylthio-2-oxobutanoic acid. 1,2-Dihydroxy-5-(methylthio)pent-1-en-3-one + Oxygen <=> 4-Methylthio-2-oxobutanoic acid + Formate (R07364, EC 1.13.11.54). Catalysed by 1,2-dihydroxy-3-keto-5-methylthiopentene dioxygenase: APT56_26120.
* 4-Methylthio-2-oxobutanoic acid <=> L-Methionine. 4-Methylthio-2-oxobutanoic acid + L-Glutamate <=> L-Methionine + 2-Oxoglutarate (R07396, EC 2.6.1.57). Catalysed by aromatic-amino-acid transaminase: APT56_17710.
* Geranylgeranyl diphosphate <=> Prephytoene diphosphate. 2 Geranylgeranyl diphosphate <=> Diphosphate + Prephytoene diphosphate (R02065, EC 2.5.1.32). Catalysed by 15-cis-phytoene synthase: APT56_18420.
* Prephytoene diphosphate <=> 15-cis-Phytoene. Prephytoene diphosphate <=> Diphosphate + 15-cis-Phytoene (R04218, EC 2.5.1.32). Catalysed by 15-cis-phytoene synthase: APT56_18420.
* trans-Anhydromevalonate 5-phosphate <=> Isopentenyl phosphate. trans-Anhydromevalonate 5-phosphate <=> Isopentenyl phosphate + CO2 (R12895, EC 4.1.1.126). Catalysed by flavin prenyltransferase: APT56_26135.
* Phosphoenolpyruvate <=> Pyruvate. ATP + Pyruvate <=> ADP + Phosphoenolpyruvate (R00200, EC 2.7.1.40). Catalysed by pyruvate kinase: APT56_04655.
* (5S,6S)-6-Amino-5-hydroxycyclohexa-1,3-diene-1-carboxylate <=> (1R,6S)-6-Amino-5-oxocyclohex-2-ene-1-carboxylate (R09707, EC 5.3.3.17). Catalysed by trans-2,3-dihydro-3-hydroxyanthranilate isomerase: APT56_10325.
* 5-Oxopentanoate <=> Glutarate. 5-Oxopentanoate + NAD+ + H2O <=> Glutarate + NADH + H+ (R02401, EC 1.2.1.20). Catalysed by succinate-semialdehyde dehydrogenase / glutarate-semialdehyde dehydrogenase: gabD, APT56_27750.
* Glutarate <=> Glutaryl-CoA. Glutarate + Succinyl-CoA <=> Glutaryl-CoA + Succinate (R13035, EC 2.8.3.-). Catalysed by glutaryl-CoA transferase: APT56_02335, APT56_17015.
* Glutaryl-CoA <=> Crotonoyl-CoA. Glutaryl-CoA + Electron-transferring flavoprotein <=> Crotonoyl-CoA + Reduced electron-transferring flavoprotein + CO2 (R02488, EC 1.3.8.6). Catalysed by glutaryl-CoA dehydrogenase: APT56_22145.
* D-Lysine <=> 6-Amino-2-oxohexanoate (R13034). Catalysed by D-lysine oxidase: APT56_14420.
* L-2-Aminoadipate 6-semialdehyde <=> L-2-Aminoadipate (R13037). Catalysed by L-aminoadipate-semialdehyde dehydrogenase: APT56_21005.
* L-2-Aminoadipate <=> 2-Oxoadipate. L-2-Aminoadipate + 2-Oxoglutarate <=> 2-Oxoadipate + L-Glutamate (R01939, EC 2.6.1.39). Catalysed by 2-aminoadipate transaminase: APT56_26545, APT56_27485.
* Hydroxypyruvate <=> D-Glycerate. D-Glycerate + NAD+ <=> Hydroxypyruvate + NADH + H+ (R01388, EC 1.1.1.81). Catalysed by glyoxylate/hydroxypyruvate reductase: APT56_00425, APT56_04155.
* D-Glycerate <=> 2-Phospho-D-glycerate. D-Glycerate + ATP <=> 2-Phospho-D-glycerate + ADP (R08572, EC 2.7.1.165). Catalysed by glycerate 2-kinase: APT56_04650.
* 2-Phosphoglycolate <=> Glycolate. 2-Phosphoglycolate + H2O <=> Glycolate + Orthophosphate (R01334, EC 3.1.3.18). Catalysed by phosphoglycolate phosphatase: APT56_02040, APT56_06735, APT56_26505.
* Glycolate + Oxygen <=> Glyoxylate + Hydrogen peroxide (R00475, EC 1.1.3.15). Catalysed by glycolate dehydrogenase FAD-linked subunit: APT56_08435; glycolate dehydrogenase FAD-binding subunit: glcE (APT56_08440); glycolate dehydrogenase iron-sulfur subunit: glcF (APT56_08445).
* Glyoxylate + L-Glutamate <=> 2-Oxoglutarate + Glycine. Glycine + 2-Oxoglutarate <=> Glyoxylate + L-Glutamate (R00372, EC 2.6.1.-). Catalysed by 2-aminoadipate transaminase: APT56_26545, APT56_27485.
* Glyoxylate <=> Glycine. L-Alanine + Glyoxylate <=> Pyruvate + Glycine (R00369, EC 2.6.1.-). Catalysed by 2-aminoadipate transaminase: APT56_26545, APT56_27485.
* Hydroxypyruvate <=> D-Glycerate. D-Glycerate + NADP+ <=> Hydroxypyruvate + NADPH + H+ (R01392, EC 1.1.1.79, 1.1.1.81). Catalysed by glyoxylate/hydroxypyruvate reductase: APT56_00425, APT56_04155.
* D-Ribulose 1-phosphate <=> Glycerone phosphate. D-Ribulose 1-phosphate <=> Glycerone phosphate + Glycolaldehyde (R12696, EC 4.1.2.17). Catalysed by L-fuculose-phosphate aldolase: APT56_19220.
* Demethylmenaquinol <=> Menaquinol. Demethylmenaquinol + S-Adenosyl-L-methionine <=> Menaquinol + S-Adenosyl-L-homocysteine (R09736, EC 2.1.1.163). Catalysed by demethylmenaquinone methyltransferase / 2-methoxy-6-polyprenyl-1,4-benzoquinol methylase: APT56_02635.
* UDP-glucose <=> UDP-glucuronate. UDP-glucose + H2O + 2 NAD+ <=> UDP-glucuronate + 2 NADH + 2 H+ (R00286, EC 1.1.1.22). Catalysed by UDPglucose 6-dehydrogenase: APT56_01470.
* D-Xylulose <=> D-Xylulose 5-phosphate. ATP + D-Xylulose <=> ADP + D-Xylulose 5-phosphate (R01639, EC 2.7.1.17). Catalysed by xylulokinase: APT56_25520.
* Cob(II)yrinate a,c diamide <=> Adenosyl cobyrinate a,c diamide. 2 ATP + 2 Cob(II)yrinate a,c diamide + [Reduced NADPH---hemoprotein reductase] <=> 2 Triphosphate + 2 Adenosyl cobyrinate a,c diamide + [Oxidized NADPH---hemoprotein reductase] (R12184, EC 2.5.1.17). Catalysed by cob(I)alamin adenosyltransferase: APT56_27250.
* trans-Cinnamate <=> cis-3-(3-Carboxyethenyl)-3,5-cyclohexadiene-1,2-diol. trans-Cinnamate + Oxygen + NADH + H+ <=> cis-3-(3-Carboxyethenyl)-3,5-cyclohexadiene-1,2-diol + NAD+ (R06783, EC 1.14.12.19). Catalysed by 3-phenylpropionate/trans-cinnamate dioxygenase ferredoxin reductase component: APT56_13975.
* trans-3-Hydroxycinnamate <=> trans-2,3-Dihydroxycinnamate. trans-3-Hydroxycinnamate + Oxygen + NADH + H+ <=> trans-2,3-Dihydroxycinnamate + H2O + NAD+ (R06787, EC 1.14.13.127). Catalysed by 3-(3-hydroxy-phenyl)propionate hydroxylase: APT56_04615, APT56_24535.
* Coproporphyrin III <=> Fe-coproporphyrin III. Fe-coproporphyrin III + 2 H+ <=> Coproporphyrin III + Fe2+ (R11329, EC 4.99.1.9). Catalysed by protoporphyrin/coproporphyrin ferrochelatase: APT56_05575.
* Oxaloacetate <=> L-Aspartate. L-Aspartate + 2-Oxoglutarate <=> Oxaloacetate + L-Glutamate (R00355, EC 2.6.1.1). Catalysed by aspartate aminotransferase: APT56_03205, APT56_13160, APT56_13490, APT56_15700.
* N-Acetyl-L-citrulline <=> L-Citrulline. N-Acetyl-L-citrulline + H2O <=> Acetate + L-Citrulline (R09107, EC 3.5.1.16). Catalysed by acetylornithine deacetylase: APT56_06700, APT56_17360, APT56_19445, APT56_22350.
* Anthraniloyl-CoA <=> 2-Methylquinolin-4-ol. Anthraniloyl-CoA + 2 Malonyl-CoA <=> 2-Methylquinolin-4-ol + 3 CO2 + 3 CoA (R12049, EC 2.3.1.-). Catalysed by acyl carrier protein: APT56_06795, APT56_10625, APT56_10630.
* Indoleglycerol phosphate <=> Indole. Indoleglycerol phosphate <=> Indole + D-Glyceraldehyde 3-phosphate (R02340, EC 4.2.1.20). Catalysed by tryptophan synthase alpha chain: APT56_06710, trpA; tryptophan synthase beta chain: APT56_06705, APT56_17375.
* Acetate <=> Acetyl-CoA. ATP + Acetate + CoA <=> AMP + Diphosphate + Acetyl-CoA (R00235, EC 6.2.1.1). Catalysed by acetyl-CoA synthetase: APT56_06955, APT56_07095, APT56_10850.
* L-Gulonate <=> L-Gulono-1,4-lactone. L-Gulono-1,4-lactone + H2O <=> L-Gulonate (R02933, EC 3.1.1.17). Catalysed by gluconolactonase: APT56_18650.
* 5,10-Methylenetetrahydrofolate <=> 5-Methyltetrahydrofolate. 5-Methyltetrahydrofolate + NAD+ <=> 5,10-Methylenetetrahydrofolate + NADH + H+ (R07168, EC 1.5.1.54). Catalysed by methylenetetrahydrofolate reductase (NADH): APT56_01515, APT56_27070.
* Phosphoenolpyruvate <=> 3-Phosphonopyruvate (R00661, EC 5.4.2.9). Catalysed by phosphoenolpyruvate phosphomutase: APT56_21465.
* Thiamin monophosphate <=> Thiamine. Thiamin monophosphate + H2O <=> Thiamine + Orthophosphate (R02135, EC 3.1.3.100). Catalysed by ribosome biogenesis GTPase / thiamine phosphate phosphatase: APT56_07730.
* 2-trans,6-trans-Farnesal <=> Farnesoic acid. 2-trans,6-trans-Farnesal + NAD+ + H2O <=> Farnesoic acid + NADH + H+ (R08146, EC 1.2.1.3). Catalysed by aldehyde dehydrogenase (NAD+): APT56_11500.
* 3-Ureidopropionate <=> beta-Alanine. 3-Ureidopropionate + H2O <=> beta-Alanine + CO2 + Ammonia (R00905, EC 3.5.1.6). Catalysed by beta-ureidopropionase / N-carbamoyl-L-amino-acid hydrolase: APT56_07220, APT56_09930, APT56_10825, APT56_25075.
* (R)-3-Ureidoisobutyrate <=> (R)-3-Amino-2-methylpropanoate. (R)-3-Ureidoisobutyrate + H2O <=> (R)-3-Amino-2-methylpropanoate + CO2 + Ammonia (R04666, EC 3.5.1.6). Catalysed by beta-ureidopropionase / N-carbamoyl-L-amino-acid hydrolase: APT56_07220, APT56_09930, APT56_10825, APT56_25075.
* Naphthalene <=> cis-1,2-Dihydronaphthalene-1,2-diol. Naphthalene + Oxygen + NADH + H+ <=> cis-1,2-Dihydronaphthalene-1,2-diol + NAD+ (R02968, EC 1.14.12.12). Catalysed by naphthalene 1,2-dioxygenase ferredoxin component: APT56_05005.
* Urate <=> 5-Hydroxyisourate. Urate + NADH + H+ + Oxygen <=> 5-Hydroxyisourate + NAD+ + H2O (R09514, EC 1.14.13.113). Catalysed by FAD-dependent urate hydroxylase: APT56_16820.
* (S)-Allantoin <=> Allantoate. (S)-Allantoin + H2O <=> Allantoate (R02425, EC 3.5.2.5). Catalysed by allantoinase: APT56_25070; allantoinase: APT56_07225.
* L-Threonine <=> 2-Oxobutanoate. L-Threonine <=> 2-Oxobutanoate + Ammonia (R00996, EC 4.3.1.19). Catalysed by threonine dehydratase: APT56_05915, APT56_13435, APT56_26575.
* 7,8-Dihydroneopterin 3'-triphosphate <=> 6-Pyruvoyltetrahydropterin. 7,8-Dihydroneopterin 3'-triphosphate <=> 6-Pyruvoyltetrahydropterin + Triphosphate (R04286, EC 4.2.3.12). Catalysed by 6-pyruvoyltetrahydropterin/6-carboxytetrahydropterin synthase: APT56_15550.
* Ammonia <=> L-Glutamine. ATP + L-Glutamate + Ammonia <=> ADP + Orthophosphate + L-Glutamine (R00253, EC 6.3.1.2). Catalysed by glutamine synthetase: APT56_00080.
* (2R)-3-Sulfolactate <=> 3-Sulfopyruvate. (2R)-3-Sulfolactate + NAD+ <=> 3-Sulfopyruvate + NADH + H+ (R07136, EC 1.1.1.37). Catalysed by malate dehydrogenase: APT56_07150.
* L-Arginine <=> L-Ornithine + Urea. L-Arginine + H2O <=> L-Ornithine + Urea (R00551, EC 3.5.3.1). Catalysed by arginase: APT56_14510.
* Propanoyl-CoA <=> Propenoyl-CoA. Electron-transferring flavoprotein + Propanoyl-CoA <=> Reduced electron-transferring flavoprotein + Propenoyl-CoA (R04432, EC 1.3.8.1). Catalysed by butyryl-CoA dehydrogenase: APT56_15355.
* 3-Oxopropanoate <=> Acetyl-CoA. 3-Oxopropanoate + CoA + NAD+ <=> Acetyl-CoA + CO2 + NADH + H+ (R00705, EC 1.2.1.18, 1.2.1.27). Catalysed by malonate-semialdehyde dehydrogenase (acetylating) / methylmalonate-semialdehyde dehydrogenase: APT56_06920, APT56_24720.
* 3-Oxopropanoate <=> Acetyl-CoA. 3-Oxopropanoate + CoA + NADP+ <=> Acetyl-CoA + CO2 + NADPH + H+ (R00706, EC 1.2.1.18). Catalysed by malonate-semialdehyde dehydrogenase (acetylating) / methylmalonate-semialdehyde dehydrogenase: APT56_06920, APT56_24720.
* D-Altronate <=> 2-Dehydro-3-deoxy-D-gluconate. D-Altronate <=> 2-Dehydro-3-deoxy-D-gluconate + H2O (R01540, EC 4.2.1.7). Catalysed by altronate dehydratase large subunit: APT56_19575.
* Acetoacetate <=> (R)-3-Hydroxybutanoate. (R)-3-Hydroxybutanoate + NAD+ <=> Acetoacetate + NADH + H+ (R01361, EC 1.1.1.30). Catalysed by 3-hydroxybutyrate dehydrogenase: APT56_05860, APT56_26985.
* (Z)-3-Ureidoacrylate peracid <=> (Z)-3-Peroxyaminoacrylate. (Z)-3-Ureidoacrylate peracid + H2O <=> (Z)-3-Peroxyaminoacrylate + Carbamate (R09947, EC 3.5.1.110). Catalysed by ureidoacrylate peracid hydrolase: APT56_03415.
* L-Serine <=> Pyruvate. L-Serine <=> Pyruvate + Ammonia (R00220, EC 4.3.1.17, 4.3.1.19). Catalysed by L-serine dehydratase: APT56_07980; threonine dehydratase: APT56_05915, APT56_13435, APT56_26575.
* 3-Aminopropanal <=> beta-Alanine. 3-Aminopropanal + NAD+ + H2O <=> beta-Alanine + NADH + H+ (R00904, EC 1.2.1.3). Catalysed by aldehyde dehydrogenase (NAD+): APT56_11500.
* 8-Amino-7-(carboxyamino)nonanoate <=> Dethiobiotin. 8-Amino-7-(carboxyamino)nonanoate + ATP <=> Dethiobiotin + ADP + Orthophosphate (R12934, EC 6.3.3.3). Catalysed by dethiobiotin synthetase: APT56_21105.
* CDP-4-dehydro-6-deoxy-D-glucose <=> CDP-4-dehydro-3,6-dideoxy-D-glucose. CDP-4-dehydro-3,6-dideoxy-D-glucose + NAD+ + H2O <=> CDP-4-dehydro-6-deoxy-D-glucose + NADH + H+ (R03391, EC 1.17.1.1). Catalysed by CDP-4-dehydro-6-deoxyglucose reductase, E3: APT56_01795, APT56_09420.
* CDP-4-dehydro-6-deoxy-D-glucose <=> CDP-4-dehydro-3,6-dideoxy-D-glucose. CDP-4-dehydro-3,6-dideoxy-D-glucose + NADP+ + H2O <=> CDP-4-dehydro-6-deoxy-D-glucose + NADPH + H+ (R03392, EC 1.17.1.1). Catalysed by CDP-4-dehydro-6-deoxyglucose reductase, E3: APT56_01795, APT56_09420.
* L-Histidine <=> Hercynine. L-Histidine + 3 S-Adenosyl-L-methionine + H+ <=> Hercynine + 3 S-Adenosyl-L-homocysteine (R01169, EC 2.1.1.44). Catalysed by L-histidine Nalpha-methyltransferase: APT56_08695.
* 1D-myo-Inositol 3-phosphate <=> myo-Inositol. 1D-myo-Inositol 3-phosphate + H2O <=> myo-Inositol + Orthophosphate (R01187, EC 3.1.3.25). Catalysed by myo-inositol-1(or 4)-monophosphatase: APT56_04465, APT56_20285.
* N4-Acetylaminobutanal <=> 4-Acetamidobutanoate. N4-Acetylaminobutanal + NAD+ + H2O <=> 4-Acetamidobutanoate + NADH + H+ (R05050, EC 1.2.1.3). Catalysed by aldehyde dehydrogenase (NAD+): APT56_11500.
* (S)-Malate <=> Pyruvate + CO2. (S)-Malate + NADP+ <=> Pyruvate + CO2 + NADPH + H+ (R00216, EC 1.1.1.40). Catalysed by malate dehydrogenase (oxaloacetate-decarboxylating)(NADP+): APT56_07200, APT56_22630, APT56_23375.
* 1-Acyl-sn-glycerol 3-phosphate <=> Phosphatidate. Phosphatidate + CoA <=> 1-Acyl-sn-glycerol 3-phosphate + Acyl-CoA (R02241, EC 2.3.1.51). Catalysed by 1-acyl-sn-glycerol-3-phosphate acyltransferase: APT56_03180, APT56_04690.
* (S)-1-Pyrroline-5-carboxylate <=> L-Proline. L-Proline + NAD+ <=> (S)-1-Pyrroline-5-carboxylate + NADH + H+ (R01248, EC 1.5.1.2). Catalysed by pyrroline-5-carboxylate reductase: APT56_14610, APT56_25705.
* Prephenate <=> 3-(4-Hydroxyphenyl)pyruvate. Prephenate + NAD+ <=> 3-(4-Hydroxyphenyl)pyruvate + CO2 + NADH + H+ (R01728, EC 1.3.1.12). Catalysed by prephenate dehydrogenase: APT56_07555.
* Prephenate <=> L-Arogenate. Oxaloacetate + L-Arogenate <=> L-Aspartate + Prephenate (R01731, EC 2.6.1.57). Catalysed by aromatic-amino-acid transaminase: APT56_17710.
* L-Arogenate <=> L-Phenylalanine. L-Arogenate <=> L-Phenylalanine + H2O + CO2 (R00691, EC 4.2.1.51). Catalysed by chorismate mutase / prephenate dehydratase: APT56_07545, APT56_16990.
* Starch <=> D-Glucose 1-phosphate. Starch + Orthophosphate <=> Amylose + D-Glucose 1-phosphate (R02111, EC 2.4.1.1). Catalysed by 4-alpha-glucanotransferase: APT56_13660.
* D-Glucose 1-phosphate <=> D-Glucose 6-phosphate (R08639, EC 5.4.2.2). Catalysed by phosphomannomutase / phosphoglucomutase: APT56_19905, APT56_24625.
* D-Arginine <=> 5-Guanidino-2-oxopentanoate. D-Arginine + Acceptor + H2O <=> 5-Guanidino-2-oxopentanoate + Ammonia + Reduced acceptor (R11018, EC 1.4.99.6). Catalysed by D-arginine dehydrogenase: APT56_14020.
* Thiosulfate <=> Tetrathionate. 2 Thiosulfate + 2 Ferricytochrome c <=> Tetrathionate + 2 Ferrocytochrome c (R00029, EC 1.8.2.2). Catalysed by thiosulfate dehydrogenase: APT56_14915, APT56_25040.
* UDP-N-acetyl-alpha-D-glucosamine <=> UDP-N-acetyl-D-mannosamine (R00420, EC 5.1.3.14). Catalysed by UDP-N-acetylglucosamine 2-epimerase (non-hydrolysing): APT56_07500.
* Hexadecanoic acid <=> Palmitoyl-CoA. ATP + Hexadecanoic acid + CoA <=> AMP + Palmitoyl-CoA + Diphosphate (R01280, EC 6.2.1.3). Catalysed by long-chain-fatty-acid---CoA ligase: APT56_04460, APT56_04765, APT56_17615, APT56_20045, APT56_26880.
* Ubiquinone + NADH + H+ => Ubiquinol + NAD+. Ubiquinone + NADH + H+ + 4 H+ <=> Ubiquinol + NAD+ + 4 H+ (R11945, EC 7.1.1.2). Catalysed by NADH-quinone oxidoreductase subunit A: APT56_06390; NADH-quinone oxidoreductase subunit B: APT56_06395; NADH-quinone oxidoreductase subunit C: APT56_06400; NADH-quinone oxidoreductase subunit D: APT56_06405; NADH-quinone oxidoreductase subunit E: APT56_06410; NADH-quinone oxidoreductase subunit F: APT56_06415; NADH-quinone oxidoreductase subunit G: APT56_06420; NADH-quinone oxidoreductase subunit H: APT56_06425; NADH-quinone oxidoreductase subunit I: APT56_06430; NADH-quinone oxidoreductase subunit J: APT56_06435; NADH-quinone oxidoreductase subunit K: APT56_06440; NADH-quinone oxidoreductase subunit L: APT56_06445; NADH-quinone oxidoreductase subunit M: APT56_06450; NADH-quinone oxidoreductase subunit N: APT56_06455.
* D-Ribose 5-phosphate <=> 5-Phospho-alpha-D-ribose 1-diphosphate. ATP + D-Ribose 5-phosphate <=> AMP + 5-Phospho-alpha-D-ribose 1-diphosphate (R01049, EC 2.7.6.1). Catalysed by ribose-phosphate pyrophosphokinase: APT56_15660, APT56_24495.
* Anthranilate <=> Catechol. Anthranilate + Oxygen + NADH + H+ <=> Catechol + Ammonia + CO2 + NAD+ (R00823, EC 1.14.12.1). Catalysed by anthranilate 1,2-dioxygenase large subunit: APT56_13985; anthranilate 1,2-dioxygenase small subunit: APT56_13990.
* Anthranilate <=> Catechol. Anthranilate + Oxygen + NADPH + H+ <=> Catechol + Ammonia + CO2 + NADP+ (R00825, EC 1.14.12.1). Catalysed by anthranilate 1,2-dioxygenase large subunit: APT56_13985; anthranilate 1,2-dioxygenase small subunit: APT56_13990.
* Salicylate <=> 2,5-Dihydroxybenzoate. Salicylate + NADH + Oxygen + H+ <=> 2,5-Dihydroxybenzoate + NAD+ + H2O (R07709, EC 1.14.13.172). Catalysed by naphthalene 1,2-dioxygenase ferredoxin component: APT56_05005; salicylate 5-hydroxylase large subunit: APT56_05015; salicylate 5-hydroxylase small subunit: APT56_05010.
* Salicylate <=> 2,5-Dihydroxybenzoate. Salicylate + NADPH + Oxygen + H+ <=> 2,5-Dihydroxybenzoate + NADP+ + H2O (R07710, EC 1.14.13.172). Catalysed by naphthalene 1,2-dioxygenase ferredoxin component: APT56_05005; salicylate 5-hydroxylase large subunit: APT56_05015; salicylate 5-hydroxylase small subunit: APT56_05010.
* 2-Oxoadipate <=> Glutaryl-CoA. 2-Oxoadipate + CoA + NAD+ <=> Glutaryl-CoA + CO2 + NADH + H+ (R01933, EC 1.2.1.-). Catalysed by dihydrolipoyl dehydrogenase: APT56_07250, APT56_11580, APT56_11845, APT56_15120, APT56_25880; 2-oxoglutarate dehydrogenase E2 component (dihydrolipoamide succinyltransferase): APT56_07245.

The pathway described above: Metabolic pathways - Achromobacter denitrificans
KEGG pathway adt01100
